Terpenoid backbone biosynthesis in Escherichia coli p0305293 5
Subsystem of AGORA2 Escherichia coli p0305293 5, a genome-scale metabolic model of Escherichia coli p0305293 5, version 2.01. It holds 16 reactions and 9 genes.

1. 1-deoxy-D-xylulose 5-phosphate synthase, EC 4.1.3.37
   Glyceraldehyde 3-phosphate + proton + Pyruvate → Carbon dioxide + 1-deoxy-D-xylulose 5-phosphate  (cytosol)
   Genes: 1116093.3.829.peg
   MetaNetX MNXR55306

2. 1-deoxy-D-xylulose reductoisomerase, reversible, EC 1.1.1.267
   1-deoxy-D-xylulose 5-phosphate + proton + Nicotinamide adenine dinucleotide phosphate - reduced ⇌ 2-C-methyl-D-erythritol 4-phosphate + Nicotinamide adenine dinucleotide phosphate  (cytosol)
   Genes: ECP03052935_RS03165
   MetaNetX MNXR1818

3. 2-C-methyl-D-erythritol 4-phosphate cytidylyltransferase, EC 2.7.7.60
   2-C-methyl-D-erythritol 4-phosphate + CTP + proton → 4-(cytidine 5-diphospho)-2-C-methyl-D-erythritol + Diphosphate  (cytosol)
   Genes: ECP03052935_RS17265
   MetaNetX MNXR69431

4. 4-(cytidine 5-diphospho)-2-C-methyl-D-erythritol kinase, EC 2.7.1.148
   4-(cytidine 5-diphospho)-2-C-methyl-D-erythritol + ATP → 2-phospho-4-(cytidine 5-diphospho)-2-C-methyl-D-erythritol + ADP + proton  (cytosol)
   Genes: ECP03052935_RS09200
   MetaNetX MNXR1102

5. 2-C-methyl-D-erythritol 2,4-cyclodiphosphate synthase, EC 4.6.1.12
   2-phospho-4-(cytidine 5-diphospho)-2-C-methyl-D-erythritol → 2-C-methyl-D-erythritol 2,4-cyclodiphosphate + CMP  (cytosol)
   Genes: ECP03052935_RS17260
   MetaNetX MNXR3474

6. 2C-methyl-D-erythritol 2,4 cyclodiphosphate dehydratase, EC 1.17.7.1
   2-C-methyl-D-erythritol 2,4-cyclodiphosphate + Nicotinamide adenine dinucleotide - reduced → 1-hydroxy-2-methyl-2-(E)-butenyl 4-diphosphate + Water + Nicotinamide adenine dinucleotide  (cytosol)
   Genes: ECP03052935_RS16120
   MetaNetX MNXR55700

7. 1-hydroxy-2-methyl-2-(E)-butenyl 4-diphosphate reductase (dmpp), EC 1.17.1.2
   1-hydroxy-2-methyl-2-(E)-butenyl 4-diphosphate + proton + Nicotinamide adenine dinucleotide - reduced → Dimethylallyl diphosphate + Water + Nicotinamide adenine dinucleotide  (cytosol)
   Genes: ECP03052935_RS02440
   MetaNetX MNXR68731

8. 4-hydroxy-3-methylbut-2-enyl diphosphate reductase (NADP), reversible, EC 1.17.1.2
   1-hydroxy-2-methyl-2-(E)-butenyl 4-diphosphate + proton + Nicotinamide adenine dinucleotide phosphate - reduced ⇌ Dimethylallyl diphosphate + Water + Nicotinamide adenine dinucleotide phosphate  (cytosol)
   Genes: ECP03052935_RS02440
   MetaNetX MNXR71767

9. 1-hydroxy-2-methyl-2-(E)-butenyl 4-diphosphate reductase (ipdp), EC 1.17.1.2
   1-hydroxy-2-methyl-2-(E)-butenyl 4-diphosphate + proton + Nicotinamide adenine dinucleotide - reduced → Water + Isopentenyl diphosphate + Nicotinamide adenine dinucleotide  (cytosol)
   Genes: ECP03052935_RS02440
   MetaNetX MNXR55660

10. geranylgeranyltranstransferase, EC 2.5.1.81
   2-trans,6-trans,10-trans-geranylgeranyl diphosphate(3-) + Isopentenyl diphosphate → all-trans-Pentaprenyl diphosphate + Diphosphate  (cytosol)
   Genes: ECP03052935_RS20010
   MetaNetX MNXR71442

11. trans-pentaprenyltranstransferase, EC 2.5.1.90
   Isopentenyl diphosphate + all-trans-Pentaprenyl diphosphate → all-trans-Hexaprenyl diphosphate + Diphosphate  (cytosol)
   Genes: ECP03052935_RS20010
   MetaNetX MNXR74519

12. trans-hexaprenyltranstransferase, EC 2.5.1.30
   all-trans-Hexaprenyl diphosphate + Isopentenyl diphosphate → all-trans-Heptaprenyl diphosphate + Diphosphate  (cytosol)
   Genes: ECP03052935_RS20010
   MetaNetX MNXR69238

13. all-trans-Heptaprenyltransferase, EC 2.5.1.90
   all-trans-Heptaprenyl diphosphate + Isopentenyl diphosphate → all-trans-Octaprenyl diphosphate + Diphosphate  (cytosol)
   Genes: ECP03052935_RS20010
   MetaNetX MNXR74518

14. prenyl transferase, EC 2.5.1.30
   Farnesyl diphosphate + 4 Isopentenyl diphosphate → all-trans-Heptaprenyl diphosphate + 4 Diphosphate  (cytosol)

15. isopentenyl-diphosphateNAD(P)+ oxidoreductase, EC 1.17.1.2
   1-hydroxy-2-methyl-2-(E)-butenyl 4-diphosphate + proton + Nicotinamide adenine dinucleotide phosphate - reduced → Water + Isopentenyl diphosphate + Nicotinamide adenine dinucleotide phosphate  (cytosol)
   Genes: ECP03052935_RS02440
   MetaNetX MNXR57060

16. solanesyl-diphosphate:4-hydroxybenzoate nonaprenyltransferase
   4-hydroxybenzoate + all-trans-Nonaprenyl diphosphate; solanesyl diphosphate ⇌ Nonaprenyl-4-hydroxybenzoate + Diphosphate  (cytosol)
   Genes: ECP03052935_RS24265

Genes: ECP03052935_RS09200, ECP03052935_RS02440, ECP03052935_RS03165, 1116093.3.829.peg, ECP03052935_RS20010, ECP03052935_RS16120, ECP03052935_RS17260, ECP03052935_RS17265, ECP03052935_RS24265